One subsystem of . (ModelSEED/MicrobiomeNotebooks), a genome-scale metabolic model of Desulfovibrio piger ATCC 29098: 5 reactions and 5 genes.
The model file names no subsystems; reactions are grouped by the subsystem or pathway that their identifiers have in BiGG, VMH, KEGG or MetaCyc, so a group may be only a fragment of its pathway.

1. phosphoenolpyruvate:D-arabinose-5-phosphate C-(1-carboxyvinyl)transferase (phosphate-hydrolysing, 2-carboxy-2-oxoethyl-forming), EC 2.5.1.55, 4.1.2.16
   H2O + Phosphoenolpyruvate + D-Arabinose5-phosphate => Phosphate + 3-Deoxy-D-manno-octulosonate8-phosphate  (cytosol)
   Genes: OLCEDN_07430

2. D-glycero-beta-D-manno-heptose-7-phosphate aldose-ketose-isomerase, EC 5.3.1.28
   Sedoheptulose7-phosphate <=> D-Glycero-D-manno-heptose7-phosphate  (cytosol)
   Genes: OLCEDN_04270

3. CTP:3-deoxy-D-manno-octulosonate cytidylyltransferase, EC 2.7.7.38
   CTP + KDO => PPi + H+ + CMP-KDO  (cytosol)
   Genes: OLCEDN_07435 or OLCEDN_12875

4. (R)-3-Hydroxytetradecanoly-[acyl-carrier-protein]:UDP-N-acetyl-glucosamine 3-O-(3-hydroxytetradecanoyl)transferase, EC 2.3.1.129
   UDP-N-acetylglucosamine + H+ + HMA => UDP-3-O-(beta-hydroxymyristoyl)-N-acetylglucosamine + ACP  (cytosol)
   Genes: OLCEDN_02170

5. D-glycero-alpha-D-manno-heptose 7-phosphate aldose-ketose-isomerase, EC 5.3.1.28
   Sedoheptulose7-phosphate <=> (5R)-5-[(1R)-1-hydroxy-2-(phosphonatooxy)ethyl]-alpha-D-lyxopyranose  (cytosol)
   Genes: OLCEDN_04270

Subsystem: Lipopolysaccharide biosynthesis